Acidaminococcus fermentans DSM 20731 (complicatedZ/CGP): Starch and sucrose metabolism
Organism: Acidaminococcus fermentans DSM 20731
57 reactions and 28 genes.
The model file names no subsystems; reactions are grouped by the subsystem or pathway that their identifiers have in BiGG, VMH, KEGG or MetaCyc, so a group may be only a fragment of its pathway.

reaction | equation | compartment | EC | gene rule | PMID
glycogen synthase (ADPGlc) | ADP alpha-D-glucoside(2-) => ADP + Glycogen + H+ | cytosol | 2.4.1.21 | g.2555.peg.1083 | -
glycogen phosphorylase | Glycogen + phosphate => D-Glucose 1-phosphate | cytosol | - | g.2555.peg.1845 | -
3 phospho D glyceroyl phosphate alpha D glucose 1 phosphate 6 phosphotransferase | 3-Phospho-D-glyceroyl phosphate + D-Glucose 1-phosphate => 3-Phospho-D-glycerate + Alpha-D-Glucose 1,6-bisphosphate | cytosol | - | g.1356.peg.1481 or g.1356.peg.340 | -
3 phospho D glyceroyl phosphate alpha D glucose 1 phosphate 6 phosphotransferase | 3-Phospho-D-glycerate + Alpha-D-Glucose 1,6-bisphosphate => 3-Phospho-D-glyceroyl phosphate + D-Glucose 1-phosphate | cytosol | - | g.2555.peg.1546 | -
3 phospho D glyceroyl phosphate alpha D glucose 1 phosphate 6 phosphotransferase | 3-Phospho-D-glyceroyl phosphate + D-Glucose 1-phosphate => 3-Phospho-D-glycerate + Alpha-D-Glucose 1,6-bisphosphate | cytosol | - | g.2555.peg.1546 | -
D Glucose 1 phosphate D glucose 1 phosphate 6 phosphotransferase irreversible | 2 D-Glucose 1-phosphate + H+ => Alpha-D-Glucose 1,6-bisphosphate + D-glucose | cytosol | - | WP_000037562.1 | -
cellobiose phosphorylase | D-Glucose 1-phosphate + D-glucose => cellobiose + phosphate | cytosol | - | BN2762_RS21945 or BN2762_RS19395 | -
1,4-beta-D-Glucan glucohydrolase | cellobiose + H2O => 2 D-glucose | cytosol | 3.2.1.21 | 349741.23.peg.156 | -
Maltose phosphorylase | beta D-Glucose 1-phosphate + D-glucose => Maltose + phosphate | cytosol | 2.4.1.8 | 537012.5.peg.4408 or 537012.5.peg.4751 | -
Amylomaltase (maltotriose) | Maltose + maltotriose => D-glucose + Maltotetraose | cytosol | 2.4.1.25 | g.2555.peg.1314 | -
D-Glucoside glucohydrolase | D-glucose + ROH => D-Glucoside + H2O | cytosol | - | WP_002513684.1 or TIIST44_RS09355 | -
D-Glucoside glucohydrolase | D-Glucoside + H2O => D-glucose + ROH | cytosol | - | WP_002513684.1 or TIIST44_RS09355 | -
alpha,alpha-Trehalose:orthophosphate beta-D-glucosyltransferase | beta D-Glucose 1-phosphate + D-glucose => phosphate + Trehalose | cytosol | 2.4.1.64 | 537012.5.peg.4408 or 537012.5.peg.4751 | -
maltose trehalose isomerase | Trehalose => Maltose | cytosol | 5.4.99.16 | g.29550.CDS.2316 or g.29550.CDS.2248 | -
Amylomaltase (maltotetraose) | Maltose + Maltotetraose => D-glucose + maltopentaose | cytosol | 2.4.1.25 | g.2555.peg.1314 | -
Dextrin 6-alpha-D-glucanohydrolase | 1,4-alpha-D-glucan + 5 D-glucose => 5 H2O + starch, structure 1 (1,6-{7[1,4-Glc], 4[1,4-Glc]}) | cytosol | - | WP_002286026.1 | -
Dextrin 6-alpha-D-glucanohydrolase | 5 H2O + starch, structure 1 (1,6-{7[1,4-Glc], 4[1,4-Glc]}) => 1,4-alpha-D-glucan + 5 D-glucose | cytosol | - | WP_002286026.1 | -
Amylomaltase (maltopentaose) | Maltose + maltopentaose => D-glucose + Maltohexaose | cytosol | 2.4.1.25 | g.2555.peg.1314 | -
Amylomaltase (maltohexaose) | Maltose + Maltohexaose => D-glucose + maltoheptaose | cytosol | 2.4.1.25 | g.2555.peg.1314 | -
Alpha-Glucosidase | H2O + Maltose => 2 D-glucose | cytosol | 3.2.1.20 | HMPREF0015_RS05565 | -
4-alpha-D-glucosyltransferase (dephosphorylating), irreversible | Maltose + 2 phosphate => 2 D-Glucose 1-phosphate + H2O | cytosol | 2.7.7.33 | - | -
Glucose-1-phosphate cytidylyltransferase (EC 2.7.7.33) | CTP + D-Glucose 1-phosphate + H+ => CDPglucose + Diphosphate | cytosol | 2.7.7.33 | Bacillus_subtilis_B_1__.RAST.CDS.1298 | -
Glucose-1-phosphate cytidylyltransferase (EC 2.7.7.33) | CDPglucose + Diphosphate => CTP + D-Glucose 1-phosphate + H+ | cytosol | 2.7.7.33 | Bacillus_subtilis_B_1__.RAST.CDS.1298 | -
Glucosyltransferase IV, reversible | D-Fructose + D-Glucose 1-phosphate => phosphate + Sucrose | cytosol | 2.4.1.- | 367928.17.peg.81 | -
UDPglucose:D-fructose 2-alpha-D-glucosyltransferase | H+ + Sucrose + UDP => D-Fructose + UDPglucose | cytosol | - | - | -
UDPglucose:D-fructose 2-alpha-D-glucosyltransferase | D-Fructose + UDPglucose => H+ + Sucrose + UDP | cytosol | - | - | -
Glucosyltransferase IV, reversible | phosphate + Sucrose => D-Fructose + D-Glucose 1-phosphate | cytosol | 2.4.1.- | 367928.17.peg.81 | -
UDPglucose Pyrophosphohydrolase | H2O + UDPglucose => D-Glucose 1-phosphate + 2 H+ + UMP | cytosol | 3.6.1.45, 3.6.1.8, 3.6.1.9 | g.23271.CDS.290 | -
Maltose phosphorylase | Maltose + phosphate => beta D-Glucose 1-phosphate + D-glucose | cytosol | 2.4.1.8 | 537012.5.peg.4408 or 537012.5.peg.4751 | -
phosphoglucomutase | beta D-Glucose 1-phosphate => beta-D-glucose 6-phosphate | cytosol | 5.4.2.2 | g.29550.CDS.129 or g.29550.CDS.129 | -
phosphoglucomutase | beta-D-glucose 6-phosphate => beta D-Glucose 1-phosphate | cytosol | 5.4.2.2 | g.29550.CDS.129 or g.29550.CDS.129 | -
maltose trehalose isomerase | Maltose => Trehalose | cytosol | 5.4.99.16 | g.29550.CDS.2316 or g.29550.CDS.2248 | -
alpha,alpha-Trehalose:orthophosphate beta-D-glucosyltransferase | phosphate + Trehalose => beta D-Glucose 1-phosphate + D-glucose | cytosol | 2.4.1.64 | 537012.5.peg.4408 or 537012.5.peg.4751 | -
maltodextrin phosphorylase | Maltotetraose + phosphate => D-Glucose 1-phosphate + maltotriose | cytosol | - | BN2154_RS00455 | -
beta-glucoside kinase, cellobiose kinase | ATP + cellobiose => 6-Phospho-beta-D-glucosyl-(1,4)-D-glucose + ADP + H+ | cytosol | - | g.23271.CDS.4174 | -
cellobiose phosphorylase | cellobiose + phosphate => D-Glucose 1-phosphate + D-glucose | cytosol | - | BN2762_RS21945 or BN2762_RS19395 | -
1,4-beta-D-Glucan glucohydrolase, reversible | cellobiose + H2O => 2 beta D-glucose | cytosol | 3.2.1.21 | RMET_RS20685 | -
1,4-beta-D-Glucan glucohydrolase, reversible | 2 beta D-glucose => cellobiose + H2O | cytosol | 3.2.1.21 | RMET_RS20685 | -
Alpha-Amylase, Extracellular (Strch1 -> Strch2) | 8 H2O + starch, structure 1 (1,6-{7[1,4-Glc], 4[1,4-Glc]}) => 8 D-glucose + starch, structure 2 (1,6-{2[1,4-Glc], [1,4-Glc]}) | extracellular space | - | - | -
Oligo-1, 6-Glucosidase (Strch2 ->Strch3), Extracellular | H2O + starch, structure 2 (1,6-{2[1,4-Glc], [1,4-Glc]}) => D-glucose + Maltose | extracellular space | - | - | -
Alpha-Amylase, Extracellular (Glygn2 -> Glygn4) | glycogen, structure 2 (glycogenin-1,6-{7[1,4-Glc], 4[1,4-Glc]}) + 8 H2O => 8 D-glucose + glycogen, structure 4 (glycogenin-1,6-{2[1,4-Glc], [1,4-Glc]}) | extracellular space | - | - | -
Oligo-1, 6-Glucosidase (Glygn4 -> Glygn5), Extracellular | glycogen, structure 4 (glycogenin-1,6-{2[1,4-Glc], [1,4-Glc]}) + H2O => D-glucose + glycogen, structure 5 (glycogenin-2[1,4-Glc]) | extracellular space | - | - | -
Glucoamylase, Extracellular (Glygn5 -> Malt) | glycogen, structure 5 (glycogenin-2[1,4-Glc]) + H2O => Tyr-194 of apo-glycogenin protein (primer for glycogen synthesis) + Maltose | extracellular space | - | - | -
Maltodextrin glucosidase (dextrin) | Dextrin + 5 H2O => 6 D-glucose | cytosol | 3.2.1.20 | Bacillus_subtilis_B_1__.RAST.CDS.3354 | -
Isomaltose 6-alpha-D-glucanohydrolase | H2O + Isomaltose, Brachiose => 2 D-glucose | cytosol | 3.2.1.10 | Bacillus_subtilis_B_1__.RAST.CDS.3354 | -
maltose-6-phosphate hydrolase | H2O + Maltose 6-phosphate => D-Glucose 6-phosphate + D-glucose | cytosol | 3.2.1.122 | Bacillus_subtilis_B_1__.RAST.CDS.1203 | -
Alpha-Amylase, Extracellular (Strch1 -> Strch2), periplasmatic | 8 H2O + starch, structure 1 (1,6-{7[1,4-Glc], 4[1,4-Glc]}) => 8 D-glucose + starch, structure 2 (1,6-{2[1,4-Glc], [1,4-Glc]}) | periplasm | - | - | -
Oligo-1, 6-Glucosidase (Strch2 ->Strch3), Extracellular, periplasmatic | H2O + starch, structure 2 (1,6-{2[1,4-Glc], [1,4-Glc]}) => D-glucose + Maltose | periplasm | - | - | -
Alpha-Amylase, Extracellular (Glygn2 -> Glygn4), periplasmatic | glycogen, structure 2 (glycogenin-1,6-{7[1,4-Glc], 4[1,4-Glc]}) + 8 H2O => 8 D-glucose + glycogen, structure 4 (glycogenin-1,6-{2[1,4-Glc], [1,4-Glc]}) | periplasm | - | - | -
Oligo-1, 6-Glucosidase (Glygn4 -> Glygn5), Extracellular, periplasmatic | glycogen, structure 4 (glycogenin-1,6-{2[1,4-Glc], [1,4-Glc]}) + H2O => D-glucose + glycogen, structure 5 (glycogenin-2[1,4-Glc]) | periplasm | - | - | -
Glucoamylase, Extracellular (Glygn5 -> Malt), periplasmatic | glycogen, structure 5 (glycogenin-2[1,4-Glc]) + H2O => Tyr-194 of apo-glycogenin protein (primer for glycogen synthesis) + Maltose | periplasm | - | - | -
Amylopectin hydrolysis, periplasmatic | Amylopectin, 900 repeat units + 299 H2O => 300 maltotriose | periplasm | - | - | -
amylose hydrolysis by alpha-1,4-amylase, periplasmatic | amylose (n=300 repeat units, alpha-1,4-glc) + 199 H2O => 100 D-glucose + 100 Maltose | periplasm | - | - | -
pullulane hydrolysis by alpha-1,6 pullulanase and alpha-amylase, periplasmatic | 399 H2O + pullulan (n=1200 repeat units, alpha-1,4 and alph-1,6 bounds) => 400 maltotriose | periplasm | - | - | -
Amylopectin hydrolysis | Amylopectin, 900 repeat units + 299 H2O => 300 maltotriose | extracellular space | - | - | -
UDPglucuronate 4-epimerase | UDP-D-glucuronate => UDPgalacturonate | cytosol | - | WP_002513611.1 | -
UDPglucuronate 4-epimerase | UDPgalacturonate => UDP-D-glucuronate | cytosol | - | WP_002513611.1 | -